Sulfur metabolism - Chlamydia psittaci 08DC60
KEGG pathway cht00920
Organism: Chlamydia psittaci 08DC60 (Prokaryotes > Bacteria > Chlamydiota > Chlamydia)
Derived from the reference map by orthology, which does not show that the pathway is active here.
Class: Metabolism > Energy metabolism

## Reactions
* Sulfite <=> Hydrogen sulfide. Hydrogen sulfide + 3 NADP+ + 3 H2O <=> Sulfite + 3 NADPH + 3 H+ (R00858, EC 1.8.1.2). Catalysed by sulfite reductase (NADPH) flavoprotein alpha-component: CPS0D_0222.
* 3'-Phosphoadenylyl sulfate => Adenylyl sulfate. 3'-Phosphoadenylyl sulfate + H2O <=> Adenylyl sulfate + Orthophosphate (R00508, EC 3.1.3.7). Catalysed by 3'(2'), 5'-bisphosphate nucleotidase: CPS0D_0911.
